Methylglyoxal metabolism in Saccharomyces cerevisiae S288C
Subsystem of GECKO model of The Consensus Genome-Scale Metabolic Model of Yeast (SchubertP/DeleteriousGenes), a genome-scale metabolic model of Saccharomyces cerevisiae S288C. It holds 72 reactions and 6 genes.

1. Putative aryl-alcohol dehydrogenase AAD3 (EC 1.1.1.-) (iso1) (3MBZALDH_iso1)
   NAD + 3-methylbenzyl alcohol + 0.947195 Putative aryl-alcohol dehydrogenase AAD3 => H+ + NADH + 3-methylbenzaldehyde  (cytoplasm)
   Genes: AAD3

2. Putative aryl-alcohol dehydrogenase AAD3 (EC 1.1.1.-) (iso1) (rev) (3MBZALDH_iso1_REV)
   H+ + NADH + 3-methylbenzaldehyde + 0.947195 Putative aryl-alcohol dehydrogenase AAD3 => NAD + 3-methylbenzyl alcohol  (cytoplasm)
   Genes: AAD3

3. Putative aryl-alcohol dehydrogenase AAD3 (EC 1.1.1.-) (iso2) (3MBZALDH_iso2)
   NAD + 3-methylbenzyl alcohol + 1.11881 Probable aryl-alcohol dehydrogenase AAD4 => H+ + NADH + 3-methylbenzaldehyde  (cytoplasm)
   Genes: AAD4

4. Putative aryl-alcohol dehydrogenase AAD3 (EC 1.1.1.-) (iso2) (rev) (3MBZALDH_iso2_REV)
   H+ + NADH + 3-methylbenzaldehyde + 1.11881 Probable aryl-alcohol dehydrogenase AAD4 => NAD + 3-methylbenzyl alcohol  (cytoplasm)
   Genes: AAD4

5. Putative aryl-alcohol dehydrogenase AAD3 (EC 1.1.1.-) (iso3) (3MBZALDH_iso3)
   NAD + 3-methylbenzyl alcohol + 0.475694 Putative aryl-alcohol dehydrogenase AAD10 => H+ + NADH + 3-methylbenzaldehyde  (cytoplasm)
   Genes: AAD10

6. Putative aryl-alcohol dehydrogenase AAD3 (EC 1.1.1.-) (iso3) (rev) (3MBZALDH_iso3_REV)
   H+ + NADH + 3-methylbenzaldehyde + 0.475694 Putative aryl-alcohol dehydrogenase AAD10 => NAD + 3-methylbenzyl alcohol  (cytoplasm)
   Genes: AAD10

7. Putative aryl-alcohol dehydrogenase AAD3 (EC 1.1.1.-) (iso4) (3MBZALDH_iso4)
   NAD + 3-methylbenzyl alcohol + 0.865898 Putative aryl-alcohol dehydrogenase AAD14 => H+ + NADH + 3-methylbenzaldehyde  (cytoplasm)
   Genes: AAD14

8. Putative aryl-alcohol dehydrogenase AAD3 (EC 1.1.1.-) (iso4) (rev) (3MBZALDH_iso4_REV)
   H+ + NADH + 3-methylbenzaldehyde + 0.865898 Putative aryl-alcohol dehydrogenase AAD14 => NAD + 3-methylbenzyl alcohol  (cytoplasm)
   Genes: AAD14

9. Putative aryl-alcohol dehydrogenase AAD3 (EC 1.1.1.-) (iso5) (3MBZALDH_iso5)
   NAD + 3-methylbenzyl alcohol + 0.373807 Putative aryl-alcohol dehydrogenase AAD15 => H+ + NADH + 3-methylbenzaldehyde  (cytoplasm)
   Genes: AAD15

10. Putative aryl-alcohol dehydrogenase AAD3 (EC 1.1.1.-) (iso5) (rev) (3MBZALDH_iso5_REV)
   H+ + NADH + 3-methylbenzaldehyde + 0.373807 Putative aryl-alcohol dehydrogenase AAD15 => NAD + 3-methylbenzyl alcohol  (cytoplasm)
   Genes: AAD15

11. Putative aryl-alcohol dehydrogenase AAD3 (EC 1.1.1.-) (iso6) (3MBZALDH_iso6)
   NAD + 3-methylbenzyl alcohol + 0.913321 Putative aryl-alcohol dehydrogenase AAD16 => H+ + NADH + 3-methylbenzaldehyde  (cytoplasm)
   Genes: YPL088W

12. Putative aryl-alcohol dehydrogenase AAD3 (EC 1.1.1.-) (iso6) (rev) (3MBZALDH_iso6_REV)
   H+ + NADH + 3-methylbenzaldehyde + 0.913321 Putative aryl-alcohol dehydrogenase AAD16 => NAD + 3-methylbenzyl alcohol  (cytoplasm)
   Genes: YPL088W

13. Putative aryl-alcohol dehydrogenase AAD3 (EC 1.1.1.-) (iso1) (4MBZALDH_iso1)
   NAD + 4-methylbenzyl alcohol + 1.08417 Putative aryl-alcohol dehydrogenase AAD3 => H+ + NADH + 4-methylbenzaldehyde  (cytoplasm)
   Genes: AAD3

14. Putative aryl-alcohol dehydrogenase AAD3 (EC 1.1.1.-) (iso1) (rev) (4MBZALDH_iso1_REV)
   H+ + NADH + 4-methylbenzaldehyde + 1.08417 Putative aryl-alcohol dehydrogenase AAD3 => NAD + 4-methylbenzyl alcohol  (cytoplasm)
   Genes: AAD3

15. Putative aryl-alcohol dehydrogenase AAD3 (EC 1.1.1.-) (iso2) (4MBZALDH_iso2)
   NAD + 4-methylbenzyl alcohol + 1.28035 Probable aryl-alcohol dehydrogenase AAD4 => H+ + NADH + 4-methylbenzaldehyde  (cytoplasm)
   Genes: AAD4

16. Putative aryl-alcohol dehydrogenase AAD3 (EC 1.1.1.-) (iso2) (rev) (4MBZALDH_iso2_REV)
   H+ + NADH + 4-methylbenzaldehyde + 1.28035 Probable aryl-alcohol dehydrogenase AAD4 => NAD + 4-methylbenzyl alcohol  (cytoplasm)
   Genes: AAD4

17. Putative aryl-alcohol dehydrogenase AAD3 (EC 1.1.1.-) (iso3) (4MBZALDH_iso3)
   NAD + 4-methylbenzyl alcohol + 0.544469 Putative aryl-alcohol dehydrogenase AAD10 => H+ + NADH + 4-methylbenzaldehyde  (cytoplasm)
   Genes: AAD10

18. Putative aryl-alcohol dehydrogenase AAD3 (EC 1.1.1.-) (iso3) (rev) (4MBZALDH_iso3_REV)
   H+ + NADH + 4-methylbenzaldehyde + 0.544469 Putative aryl-alcohol dehydrogenase AAD10 => NAD + 4-methylbenzyl alcohol  (cytoplasm)
   Genes: AAD10

19. Putative aryl-alcohol dehydrogenase AAD3 (EC 1.1.1.-) (iso4) (4MBZALDH_iso4)
   NAD + 4-methylbenzyl alcohol + 0.989898 Putative aryl-alcohol dehydrogenase AAD14 => H+ + NADH + 4-methylbenzaldehyde  (cytoplasm)
   Genes: AAD14

20. Putative aryl-alcohol dehydrogenase AAD3 (EC 1.1.1.-) (iso4) (rev) (4MBZALDH_iso4_REV)
   H+ + NADH + 4-methylbenzaldehyde + 0.989898 Putative aryl-alcohol dehydrogenase AAD14 => NAD + 4-methylbenzyl alcohol  (cytoplasm)
   Genes: AAD14

21. Putative aryl-alcohol dehydrogenase AAD3 (EC 1.1.1.-) (iso5) (4MBZALDH_iso5)
   NAD + 4-methylbenzyl alcohol + 0.427731 Putative aryl-alcohol dehydrogenase AAD15 => H+ + NADH + 4-methylbenzaldehyde  (cytoplasm)
   Genes: AAD15

22. Putative aryl-alcohol dehydrogenase AAD3 (EC 1.1.1.-) (iso5) (rev) (4MBZALDH_iso5_REV)
   H+ + NADH + 4-methylbenzaldehyde + 0.427731 Putative aryl-alcohol dehydrogenase AAD15 => NAD + 4-methylbenzyl alcohol  (cytoplasm)
   Genes: AAD15

23. Putative aryl-alcohol dehydrogenase AAD3 (EC 1.1.1.-) (iso6) (4MBZALDH_iso6)
   NAD + 4-methylbenzyl alcohol + 1.04592 Putative aryl-alcohol dehydrogenase AAD16 => H+ + NADH + 4-methylbenzaldehyde  (cytoplasm)
   Genes: YPL088W

24. Putative aryl-alcohol dehydrogenase AAD3 (EC 1.1.1.-) (iso6) (rev) (4MBZALDH_iso6_REV)
   H+ + NADH + 4-methylbenzaldehyde + 1.04592 Putative aryl-alcohol dehydrogenase AAD16 => NAD + 4-methylbenzyl alcohol  (cytoplasm)
   Genes: YPL088W

25. Benzyl alcohol:NAD+ oxidoreductase (iso1) (BZALDH_iso1), EC 1.1.1.-
   NAD + benzyl alcohol + 0.947195 Putative aryl-alcohol dehydrogenase AAD3 => H+ + NADH + benzaldehyde  (cytoplasm)
   Genes: AAD3

26. Benzyl alcohol:NAD+ oxidoreductase (iso1) (rev) (BZALDH_iso1_REV), EC 1.1.1.-
   H+ + NADH + benzaldehyde + 0.947195 Putative aryl-alcohol dehydrogenase AAD3 => NAD + benzyl alcohol  (cytoplasm)
   Genes: AAD3

27. Benzyl alcohol:NAD+ oxidoreductase (iso2) (BZALDH_iso2), EC 1.1.1.-
   NAD + benzyl alcohol + 1.11881 Probable aryl-alcohol dehydrogenase AAD4 => H+ + NADH + benzaldehyde  (cytoplasm)
   Genes: AAD4

28. Benzyl alcohol:NAD+ oxidoreductase (iso2) (rev) (BZALDH_iso2_REV), EC 1.1.1.-
   H+ + NADH + benzaldehyde + 1.11881 Probable aryl-alcohol dehydrogenase AAD4 => NAD + benzyl alcohol  (cytoplasm)
   Genes: AAD4

29. Benzyl alcohol:NAD+ oxidoreductase (iso3) (BZALDH_iso3), EC 1.1.1.-
   NAD + benzyl alcohol + 0.475694 Putative aryl-alcohol dehydrogenase AAD10 => H+ + NADH + benzaldehyde  (cytoplasm)
   Genes: AAD10

30. Benzyl alcohol:NAD+ oxidoreductase (iso3) (rev) (BZALDH_iso3_REV), EC 1.1.1.-
   H+ + NADH + benzaldehyde + 0.475694 Putative aryl-alcohol dehydrogenase AAD10 => NAD + benzyl alcohol  (cytoplasm)
   Genes: AAD10

31. Benzyl alcohol:NAD+ oxidoreductase (iso4) (BZALDH_iso4), EC 1.1.1.-
   NAD + benzyl alcohol + 0.865898 Putative aryl-alcohol dehydrogenase AAD14 => H+ + NADH + benzaldehyde  (cytoplasm)
   Genes: AAD14

32. Benzyl alcohol:NAD+ oxidoreductase (iso4) (rev) (BZALDH_iso4_REV), EC 1.1.1.-
   H+ + NADH + benzaldehyde + 0.865898 Putative aryl-alcohol dehydrogenase AAD14 => NAD + benzyl alcohol  (cytoplasm)
   Genes: AAD14

33. Benzyl alcohol:NAD+ oxidoreductase (iso5) (BZALDH_iso5), EC 1.1.1.-
   NAD + benzyl alcohol + 0.373807 Putative aryl-alcohol dehydrogenase AAD15 => H+ + NADH + benzaldehyde  (cytoplasm)
   Genes: AAD15

34. Benzyl alcohol:NAD+ oxidoreductase (iso5) (rev) (BZALDH_iso5_REV), EC 1.1.1.-
   H+ + NADH + benzaldehyde + 0.373807 Putative aryl-alcohol dehydrogenase AAD15 => NAD + benzyl alcohol  (cytoplasm)
   Genes: AAD15

35. Benzyl alcohol:NAD+ oxidoreductase (iso6) (BZALDH_iso6), EC 1.1.1.-
   NAD + benzyl alcohol + 0.913321 Putative aryl-alcohol dehydrogenase AAD16 => H+ + NADH + benzaldehyde  (cytoplasm)
   Genes: YPL088W

36. Benzyl alcohol:NAD+ oxidoreductase (iso6) (rev) (BZALDH_iso6_REV), EC 1.1.1.-
   H+ + NADH + benzaldehyde + 0.913321 Putative aryl-alcohol dehydrogenase AAD16 => NAD + benzyl alcohol  (cytoplasm)
   Genes: YPL088W

37. Putative aryl-alcohol dehydrogenase AAD3 (EC 1.1.1.-) (iso1) (r_4175_iso1)
   NAD + 3-chlorobenzyl alcohol + 0.882997 Putative aryl-alcohol dehydrogenase AAD3 => H+ + NADH + 3-chlorobenzaldehyde  (cytoplasm)
   Genes: AAD3

38. Putative aryl-alcohol dehydrogenase AAD3 (EC 1.1.1.-) (iso1) (rev) (r_4175_iso1_REV)
   H+ + NADH + 3-chlorobenzaldehyde + 0.882997 Putative aryl-alcohol dehydrogenase AAD3 => NAD + 3-chlorobenzyl alcohol  (cytoplasm)
   Genes: AAD3

39. Putative aryl-alcohol dehydrogenase AAD3 (EC 1.1.1.-) (iso2) (r_4175_iso2)
   NAD + 3-chlorobenzyl alcohol + 1.36555 Probable aryl-alcohol dehydrogenase AAD4 => H+ + NADH + 3-chlorobenzaldehyde  (cytoplasm)
   Genes: AAD4

40. Putative aryl-alcohol dehydrogenase AAD3 (EC 1.1.1.-) (iso2) (rev) (r_4175_iso2_REV)
   H+ + NADH + 3-chlorobenzaldehyde + 1.36555 Probable aryl-alcohol dehydrogenase AAD4 => NAD + 3-chlorobenzyl alcohol  (cytoplasm)
   Genes: AAD4

41. Putative aryl-alcohol dehydrogenase AAD3 (EC 1.1.1.-) (iso3) (r_4175_iso3)
   NAD + 3-chlorobenzyl alcohol + 0.280068 Putative aryl-alcohol dehydrogenase AAD10 => H+ + NADH + 3-chlorobenzaldehyde  (cytoplasm)
   Genes: AAD10

42. Putative aryl-alcohol dehydrogenase AAD3 (EC 1.1.1.-) (iso3) (rev) (r_4175_iso3_REV)
   H+ + NADH + 3-chlorobenzaldehyde + 0.280068 Putative aryl-alcohol dehydrogenase AAD10 => NAD + 3-chlorobenzyl alcohol  (cytoplasm)
   Genes: AAD10

43. Putative aryl-alcohol dehydrogenase AAD3 (EC 1.1.1.-) (iso4) (r_4175_iso4)
   NAD + 3-chlorobenzyl alcohol + 0.719291 Putative aryl-alcohol dehydrogenase AAD14 => H+ + NADH + 3-chlorobenzaldehyde  (cytoplasm)
   Genes: AAD14

44. Putative aryl-alcohol dehydrogenase AAD3 (EC 1.1.1.-) (iso4) (rev) (r_4175_iso4_REV)
   H+ + NADH + 3-chlorobenzaldehyde + 0.719291 Putative aryl-alcohol dehydrogenase AAD14 => NAD + 3-chlorobenzyl alcohol  (cytoplasm)
   Genes: AAD14

45. Putative aryl-alcohol dehydrogenase AAD3 (EC 1.1.1.-) (iso5) (r_4175_iso5)
   NAD + 3-chlorobenzyl alcohol + 0.358451 Putative aryl-alcohol dehydrogenase AAD15 => H+ + NADH + 3-chlorobenzaldehyde  (cytoplasm)
   Genes: AAD15

46. Putative aryl-alcohol dehydrogenase AAD3 (EC 1.1.1.-) (iso5) (rev) (r_4175_iso5_REV)
   H+ + NADH + 3-chlorobenzaldehyde + 0.358451 Putative aryl-alcohol dehydrogenase AAD15 => NAD + 3-chlorobenzyl alcohol  (cytoplasm)
   Genes: AAD15

47. Putative aryl-alcohol dehydrogenase AAD3 (EC 1.1.1.-) (iso6) (r_4175_iso6)
   NAD + 3-chlorobenzyl alcohol + 0.848012 Putative aryl-alcohol dehydrogenase AAD16 => H+ + NADH + 3-chlorobenzaldehyde  (cytoplasm)
   Genes: YPL088W

48. Putative aryl-alcohol dehydrogenase AAD3 (EC 1.1.1.-) (iso6) (rev) (r_4175_iso6_REV)
   H+ + NADH + 3-chlorobenzaldehyde + 0.848012 Putative aryl-alcohol dehydrogenase AAD16 => NAD + 3-chlorobenzyl alcohol  (cytoplasm)
   Genes: YPL088W

49. Putative aryl-alcohol dehydrogenase AAD3 (EC 1.1.1.-) (iso1) (r_4176_iso1)
   NAD + 3-hydroxybenzyl alcohol + 0.998363 Putative aryl-alcohol dehydrogenase AAD3 => H+ + NADH + 3-hydroxybenzaldehyde  (cytoplasm)
   Genes: AAD3

50. Putative aryl-alcohol dehydrogenase AAD3 (EC 1.1.1.-) (iso1) (rev) (r_4176_iso1_REV)
   H+ + NADH + 3-hydroxybenzaldehyde + 0.998363 Putative aryl-alcohol dehydrogenase AAD3 => NAD + 3-hydroxybenzyl alcohol  (cytoplasm)
   Genes: AAD3

51. Putative aryl-alcohol dehydrogenase AAD3 (EC 1.1.1.-) (iso2) (r_4176_iso2)
   NAD + 3-hydroxybenzyl alcohol + 1.17944 Probable aryl-alcohol dehydrogenase AAD4 => H+ + NADH + 3-hydroxybenzaldehyde  (cytoplasm)
   Genes: AAD4

52. Putative aryl-alcohol dehydrogenase AAD3 (EC 1.1.1.-) (iso2) (rev) (r_4176_iso2_REV)
   H+ + NADH + 3-hydroxybenzaldehyde + 1.17944 Probable aryl-alcohol dehydrogenase AAD4 => NAD + 3-hydroxybenzyl alcohol  (cytoplasm)
   Genes: AAD4

53. Putative aryl-alcohol dehydrogenase AAD3 (EC 1.1.1.-) (iso3) (r_4176_iso3)
   NAD + 3-hydroxybenzyl alcohol + 0.501723 Putative aryl-alcohol dehydrogenase AAD10 => H+ + NADH + 3-hydroxybenzaldehyde  (cytoplasm)
   Genes: AAD10

54. Putative aryl-alcohol dehydrogenase AAD3 (EC 1.1.1.-) (iso3) (rev) (r_4176_iso3_REV)
   H+ + NADH + 3-hydroxybenzaldehyde + 0.501723 Putative aryl-alcohol dehydrogenase AAD10 => NAD + 3-hydroxybenzyl alcohol  (cytoplasm)
   Genes: AAD10

55. Putative aryl-alcohol dehydrogenase AAD3 (EC 1.1.1.-) (iso4) (r_4176_iso4)
   NAD + 3-hydroxybenzyl alcohol + 0.913411 Putative aryl-alcohol dehydrogenase AAD14 => H+ + NADH + 3-hydroxybenzaldehyde  (cytoplasm)
   Genes: AAD14

56. Putative aryl-alcohol dehydrogenase AAD3 (EC 1.1.1.-) (iso4) (rev) (r_4176_iso4_REV)
   H+ + NADH + 3-hydroxybenzaldehyde + 0.913411 Putative aryl-alcohol dehydrogenase AAD14 => NAD + 3-hydroxybenzyl alcohol  (cytoplasm)
   Genes: AAD14

57. Putative aryl-alcohol dehydrogenase AAD3 (EC 1.1.1.-) (iso5) (r_4176_iso5)
   NAD + 3-hydroxybenzyl alcohol + 0.394574 Putative aryl-alcohol dehydrogenase AAD15 => H+ + NADH + 3-hydroxybenzaldehyde  (cytoplasm)
   Genes: AAD15

58. Putative aryl-alcohol dehydrogenase AAD3 (EC 1.1.1.-) (iso5) (rev) (r_4176_iso5_REV)
   H+ + NADH + 3-hydroxybenzaldehyde + 0.394574 Putative aryl-alcohol dehydrogenase AAD15 => NAD + 3-hydroxybenzyl alcohol  (cytoplasm)
   Genes: AAD15

59. Putative aryl-alcohol dehydrogenase AAD3 (EC 1.1.1.-) (iso6) (r_4176_iso6)
   NAD + 3-hydroxybenzyl alcohol + 0.963554 Putative aryl-alcohol dehydrogenase AAD16 => H+ + NADH + 3-hydroxybenzaldehyde  (cytoplasm)
   Genes: YPL088W

60. Putative aryl-alcohol dehydrogenase AAD3 (EC 1.1.1.-) (iso6) (rev) (r_4176_iso6_REV)
   H+ + NADH + 3-hydroxybenzaldehyde + 0.963554 Putative aryl-alcohol dehydrogenase AAD16 => NAD + 3-hydroxybenzyl alcohol  (cytoplasm)
   Genes: YPL088W

61. Putative aryl-alcohol dehydrogenase AAD3 (EC 1.1.1.-) (iso1) (r_4178_iso1)
   NAD + 4-isopropylbenzyl alcohol + 1.08417 Putative aryl-alcohol dehydrogenase AAD3 => H+ + NADH + p-cumic aldehyde  (cytoplasm)
   Genes: AAD3

62. Putative aryl-alcohol dehydrogenase AAD3 (EC 1.1.1.-) (iso1) (rev) (r_4178_iso1_REV)
   H+ + NADH + p-cumic aldehyde + 1.08417 Putative aryl-alcohol dehydrogenase AAD3 => NAD + 4-isopropylbenzyl alcohol  (cytoplasm)
   Genes: AAD3

63. Putative aryl-alcohol dehydrogenase AAD3 (EC 1.1.1.-) (iso2) (r_4178_iso2)
   NAD + 4-isopropylbenzyl alcohol + 1.28035 Probable aryl-alcohol dehydrogenase AAD4 => H+ + NADH + p-cumic aldehyde  (cytoplasm)
   Genes: AAD4

64. Putative aryl-alcohol dehydrogenase AAD3 (EC 1.1.1.-) (iso2) (rev) (r_4178_iso2_REV)
   H+ + NADH + p-cumic aldehyde + 1.28035 Probable aryl-alcohol dehydrogenase AAD4 => NAD + 4-isopropylbenzyl alcohol  (cytoplasm)
   Genes: AAD4

65. Putative aryl-alcohol dehydrogenase AAD3 (EC 1.1.1.-) (iso3) (r_4178_iso3)
   NAD + 4-isopropylbenzyl alcohol + 0.544469 Putative aryl-alcohol dehydrogenase AAD10 => H+ + NADH + p-cumic aldehyde  (cytoplasm)
   Genes: AAD10

66. Putative aryl-alcohol dehydrogenase AAD3 (EC 1.1.1.-) (iso3) (rev) (r_4178_iso3_REV)
   H+ + NADH + p-cumic aldehyde + 0.544469 Putative aryl-alcohol dehydrogenase AAD10 => NAD + 4-isopropylbenzyl alcohol  (cytoplasm)
   Genes: AAD10

67. Putative aryl-alcohol dehydrogenase AAD3 (EC 1.1.1.-) (iso4) (r_4178_iso4)
   NAD + 4-isopropylbenzyl alcohol + 0.989898 Putative aryl-alcohol dehydrogenase AAD14 => H+ + NADH + p-cumic aldehyde  (cytoplasm)
   Genes: AAD14

68. Putative aryl-alcohol dehydrogenase AAD3 (EC 1.1.1.-) (iso4) (rev) (r_4178_iso4_REV)
   H+ + NADH + p-cumic aldehyde + 0.989898 Putative aryl-alcohol dehydrogenase AAD14 => NAD + 4-isopropylbenzyl alcohol  (cytoplasm)
   Genes: AAD14

69. Putative aryl-alcohol dehydrogenase AAD3 (EC 1.1.1.-) (iso5) (r_4178_iso5)
   NAD + 4-isopropylbenzyl alcohol + 0.427731 Putative aryl-alcohol dehydrogenase AAD15 => H+ + NADH + p-cumic aldehyde  (cytoplasm)
   Genes: AAD15

70. Putative aryl-alcohol dehydrogenase AAD3 (EC 1.1.1.-) (iso5) (rev) (r_4178_iso5_REV)
   H+ + NADH + p-cumic aldehyde + 0.427731 Putative aryl-alcohol dehydrogenase AAD15 => NAD + 4-isopropylbenzyl alcohol  (cytoplasm)
   Genes: AAD15

71. Putative aryl-alcohol dehydrogenase AAD3 (EC 1.1.1.-) (iso6) (r_4178_iso6)
   NAD + 4-isopropylbenzyl alcohol + 1.04592 Putative aryl-alcohol dehydrogenase AAD16 => H+ + NADH + p-cumic aldehyde  (cytoplasm)
   Genes: YPL088W

72. Putative aryl-alcohol dehydrogenase AAD3 (EC 1.1.1.-) (iso6) (rev) (r_4178_iso6_REV)
   H+ + NADH + p-cumic aldehyde + 1.04592 Putative aryl-alcohol dehydrogenase AAD16 => NAD + 4-isopropylbenzyl alcohol  (cytoplasm)
   Genes: YPL088W

Genes: AAD3, AAD4, AAD10, AAD14, AAD15, YPL088W